Pathway: Nucleotide metabolism - Pyrococcus sp. NA2
KEGG pathway pyn01232
Organism: Pyrococcus sp. NA2 (Prokaryotes > Archaea > Methanobacteriota > Pyrococcus)
Projected from a reference pathway through KEGG orthologs, so not all of it need apply to this organism.
Class: Pathway map

## Pyrimidine ribonucleotide biosynthesis, UMP => UDP/UTP,CDP/CTP (module M00052, complete in this genome)
(1) UMP <=> UDP. ATP + UMP <=> ADP + UDP (R00158, EC 2.7.4.22). Catalysed by uridylate kinase: PNA2_1983.
(2) UDP <=> UTP. ATP + UDP <=> ADP + UTP (R00156, EC 2.7.4.6). Catalysed by nucleoside-diphosphate kinase: PNA2_1350.
(3) UTP => CTP. ATP + UTP + Ammonia <=> ADP + Orthophosphate + CTP (R00571, EC 6.3.4.2). Catalysed by CTP synthase: PNA2_0395. Alternatively: ATP + UTP + L-Glutamine + H2O <=> ADP + Orthophosphate + CTP + L-Glutamate (R00573, EC 6.3.4.2). Catalysed by CTP synthase: PNA2_0395.
(4) CTP <=> CDP. ATP + CDP <=> ADP + CTP (R00570, EC 2.7.4.6). Catalysed by nucleoside-diphosphate kinase: PNA2_1350.

## Adenine ribonucleotide biosynthesis, IMP => ADP,ATP (module M00049, complete in this genome)
(1) IMP => N6-(1,2-Dicarboxyethyl)-AMP. GTP + IMP + L-Aspartate <=> GDP + Orthophosphate + N6-(1,2-Dicarboxyethyl)-AMP (R01135, EC 6.3.4.4). Catalysed by adenylosuccinate synthase: PNA2_1065.
(2) N6-(1,2-Dicarboxyethyl)-AMP => AMP. N6-(1,2-Dicarboxyethyl)-AMP <=> Fumarate + AMP (R01083, EC 4.3.2.2). Catalysed by adenylosuccinate lyase: PNA2_1866.
(3) AMP <=> ADP. ATP + AMP <=> 2 ADP (R00127, EC 2.7.4.3). Catalysed by adenylate kinase: PNA2_0357, PNA2_1791; adenylate kinase: PNA2_1830.
(4) ADP <=> ATP. ATP + NDP <=> ADP + Nucleoside triphosphate (R00331, EC 2.7.4.6). Catalysed by nucleoside-diphosphate kinase: PNA2_1350.

## Deoxyribonucleotide biosynthesis, ADP/GDP/CDP/UDP => dATP/dGTP/dCTP/dUTP (module M00053, partly present)
(1) ADP => dADP. dADP + Thioredoxin disulfide + H2O <=> Thioredoxin + ADP (R02017, EC 1.17.4.1). Catalysed by ribonucleoside-diphosphate reductase alpha chain: PNA2_0991.
(2) dADP <=> dATP. ATP + dADP <=> ADP + dATP (R01137, EC 2.7.4.6). Catalysed by nucleoside-diphosphate kinase: PNA2_1350.
(3) New starting compound: GDP => dGDP. dGDP + Thioredoxin disulfide + H2O <=> GDP + Thioredoxin (R02019, EC 1.17.4.1). Catalysed by ribonucleoside-diphosphate reductase alpha chain: PNA2_0991.
(4) dGDP <=> dGTP. ATP + dGDP <=> ADP + dGTP (R01857, EC 2.7.4.6). Catalysed by nucleoside-diphosphate kinase: PNA2_1350.
(5) New starting compound: CDP => dCDP. dCDP + Thioredoxin disulfide + H2O <=> Thioredoxin + CDP (R02024, EC 1.17.4.1). Catalysed by ribonucleoside-diphosphate reductase alpha chain: PNA2_0991.
(6) dCDP <=> dCTP. ATP + dCDP <=> ADP + dCTP (R02326, EC 2.7.4.6). Catalysed by nucleoside-diphosphate kinase: PNA2_1350.
(7) New starting compound: UDP <=> dUDP. dUDP + Thioredoxin disulfide + H2O <=> Thioredoxin + UDP (R02018, EC 1.17.4.1). Catalysed by ribonucleoside-diphosphate reductase alpha chain: PNA2_0991.
(8) dUDP <=> dUTP. ATP + dUDP <=> ADP + dUTP (R02331, EC 2.7.4.6). Catalysed by nucleoside-diphosphate kinase: PNA2_1350.

## Pyrimidine deoxyribonucleotide biosynthesis, UDP => dTTP (module M00938, partly present)
(1) UDP <=> dUDP. Reaction R02018 (PNA2_0991), as in step 7 of module M00053.
(2) dUDP <=> dUTP. Reaction R02331 (PNA2_1350), as in step 8 of module M00053.
(3) dUTP => dUMP. Reaction R02100. No gene is listed for this step.
(4) dUMP => dTMP. 5,10-Methylenetetrahydrofolate + dUMP + NADPH + H+ <=> Tetrahydrofolate + dTMP + NADP+ (R06613, EC 2.1.1.148). Catalysed by thymidylate synthase (FAD): PNA2_1390.
(5) dTMP => dTDP. ATP + dTMP <=> ADP + dTDP (R02094, EC 2.7.4.9). Catalysed by dTMP kinase: PNA2_0289.
(6) dTDP <=> dTTP. ATP + dTDP <=> ADP + dTTP (R02093, EC 2.7.4.6). Catalysed by nucleoside-diphosphate kinase: PNA2_1350.

## Guanine ribonucleotide biosynthesis, IMP => GDP,GTP (module M00050, partly present)
(1) IMP => Xanthosine 5'-phosphate. IMP + NAD+ + H2O <=> Xanthosine 5'-phosphate + NADH + H+ (R01130, EC 1.1.1.205). Catalysed by IMP dehydrogenase: PNA2_0926.
(2) Xanthosine 5'-phosphate => GMP. ATP + Xanthosine 5'-phosphate + Ammonia <=> AMP + Diphosphate + GMP (R01230, EC 6.3.5.2). Catalysed by GMP synthase (glutamine-hydrolysing): PNA2_1921, PNA2_1923. Alternatively: ATP + Xanthosine 5'-phosphate + L-Glutamine + H2O <=> AMP + Diphosphate + GMP + L-Glutamate (R01231, EC 6.3.5.2). Catalysed by GMP synthase (glutamine-hydrolysing): PNA2_1921, PNA2_1923.
(3) GMP <=> GDP. Reaction R00332. No gene is listed for this step.
(4) GDP <=> GTP. ATP + GDP <=> ADP + GTP (R00330, EC 2.7.4.6). Catalysed by nucleoside-diphosphate kinase: PNA2_1350.

## Further reactions
- Guanosine <=> Guanine. Guanosine + Orthophosphate <=> Guanine + alpha-D-Ribose 1-phosphate (R02147, EC 2.4.2.15). Catalysed by guanosine phosphorylase: PNA2_1750.
- AMP => Adenine. AMP + Orthophosphate <=> Adenine + D-Ribose 1,5-bisphosphate (R10836, EC 2.4.2.57). Catalysed by AMP phosphorylase: PNA2_0183.
- UMP => Uracil. UMP + Orthophosphate <=> Uracil + D-Ribose 1,5-bisphosphate (R10838, EC 2.4.2.57). Catalysed by AMP phosphorylase: PNA2_0183.
- CMP <=> CDP. ATP + CMP <=> ADP + CDP (R00512, EC 2.7.4.25). Catalysed by CMP/dCMP kinase: PNA2_1843.
- CMP => Cytosine. CMP + Orthophosphate <=> Cytosine + D-Ribose 1,5-bisphosphate (R10837, EC 2.4.2.57). Catalysed by AMP phosphorylase: PNA2_0183.
- dCMP => dUMP. dCMP + H2O <=> dUMP + Ammonia (R01663, EC 3.5.4.12). Catalysed by dCMP deaminase: PNA2_0174.
- dUMP => dUDP. ATP + dUMP <=> ADP + dUDP (R02098, EC 2.7.4.9). Catalysed by dTMP kinase: PNA2_0289.
- dCMP <=> dCDP. ATP + dCMP <=> ADP + dCDP (R01665, EC 2.7.4.25). Catalysed by CMP/dCMP kinase: PNA2_1843.
- dCTP => dUTP. dCTP + H2O <=> dUTP + Ammonia (R02325, EC 3.5.4.13). Catalysed by dCTP deaminase: PNA2_0817.
- dTTP => dTMP. dTTP + H2O <=> dTMP + Diphosphate (R11323, EC 3.6.1.-). Catalysed by nucleoside triphosphate pyrophosphatase: PNA2_0864.
- ATP => ADP. ATP + H2O <=> ADP + Orthophosphate (R00086, EC 3.6.1.15). Catalysed by nucleoside-triphosphatase: PNA2_1433.
- ATP => dATP. ATP + Formate <=> dATP + CO2 + H2O (R11634, EC 1.1.98.6). Catalysed by ribonucleoside-triphosphate reductase (formate): PNA2_0547.
- GTP => dGTP. GTP + Formate <=> dGTP + CO2 + H2O (R11633, EC 1.1.98.6). Catalysed by ribonucleoside-triphosphate reductase (formate): PNA2_0547.
- UTP => UMP. UTP + H2O <=> UMP + Diphosphate (R00662, EC 3.6.1.-). Catalysed by nucleoside triphosphate pyrophosphatase: PNA2_0864.
- UTP => dUTP. UTP + Formate <=> dUTP + CO2 + H2O (R11635, EC 1.1.98.6). Catalysed by ribonucleoside-triphosphate reductase (formate): PNA2_0547.
- CTP => CMP. CTP + H2O <=> CMP + Diphosphate (R00515, EC 3.6.1.-). Catalysed by nucleoside triphosphate pyrophosphatase: PNA2_0864.
- CTP => dCTP. CTP + Formate <=> dCTP + CO2 + H2O (R11636, EC 1.1.98.6). Catalysed by ribonucleoside-triphosphate reductase (formate): PNA2_0547.
- XTP => Xanthosine 5'-phosphate. XTP + H2O <=> Xanthosine 5'-phosphate + Diphosphate (R02720, EC 3.6.1.66). Catalysed by XTP/dITP diphosphohydrolase: PNA2_0889.
- dIDP <=> dITP. ATP + dIDP <=> ADP + dITP (R03530, EC 2.7.4.6). Catalysed by nucleoside-diphosphate kinase: PNA2_1350.
- dITP => 2'-Deoxyinosine 5'-phosphate. dITP + H2O <=> 2'-Deoxyinosine 5'-phosphate + Diphosphate (R03531, EC 3.6.1.66). Catalysed by XTP/dITP diphosphohydrolase: PNA2_0889.
- IDP <=> ITP. ATP + IDP <=> ADP + ITP (R00722, EC 2.7.4.6). Catalysed by nucleoside-diphosphate kinase: PNA2_1350.
- dAMP <=> dADP. ATP + dAMP <=> ADP + dADP (R01547, EC 2.7.4.3). Catalysed by adenylate kinase: PNA2_0357, PNA2_1791; adenylate kinase: PNA2_1830.

## Modules complete in this genome
- Adenine ribonucleotide biosynthesis, IMP => ADP,ATP (M00049)
- Pyrimidine ribonucleotide biosynthesis, UMP => UDP/UTP,CDP/CTP (M00052)
